# Metabolic pathways - Altererythrobacter sp. B11 (part 6 of 8)
KEGG pathway alb01100
Organism: Altererythrobacter sp. B11 (Prokaryotes > Bacteria > Alphaproteobacteria > Altererythrobacter)
Genes are placed on KEGG's reference pathway by orthology. The organism may not use every step.

Further reactions
* CoA <=> Acyl-carrier protein. CoA + Apo-[acyl-carrier protein] <=> Adenosine 3',5'-bisphosphate + Acyl-carrier protein (R01625, EC 2.7.8.7). Catalysed by holo-[acyl-carrier protein] synthase: AEB_P1396.
* Pantetheine 4'-phosphate <=> Dephospho-CoA. Dephospho-CoA + H2O <=> Pantetheine 4'-phosphate + AMP (R03036, EC 3.6.1.9). Catalysed by nucleoside triphosphate diphosphatase: AEB_P2269.
* Acetoacetyl-CoA <=> Acetoacetate. Succinyl-CoA + Acetoacetate <=> Succinate + Acetoacetyl-CoA (R00410, EC 2.8.3.5). Catalysed by 3-oxoacid CoA-transferase subunit A: AEB_P0895, AEB_P2433; 3-oxoacid CoA-transferase subunit B: AEB_P0893, AEB_P2432.
* Acetoacetyl-CoA <=> (S)-3-Hydroxybutanoyl-CoA. (S)-3-Hydroxybutanoyl-CoA + NADP+ <=> Acetoacetyl-CoA + NADPH + H+ (R01976, EC 1.1.1.157). Catalysed by 3-hydroxybutyryl-CoA dehydrogenase: AEB_P0756, AEB_P2453.
* (R)-3-Hydroxybutanoyl-CoA <=> Poly-beta-hydroxybutyrate. n (R)-3-Hydroxybutanoyl-CoA <=> Poly-beta-hydroxybutyrate + n CoA (R04254, EC 2.3.1.304). Catalysed by poly[(R)-3-hydroxyalkanoate] polymerase subunit PhaC: AEB_P1206, AEB_P3090.
* Poly-beta-hydroxybutyrate <=> (R)-3-((R)-3-Hydroxybutanoyloxy)butanoate. Poly-beta-hydroxybutyrate + H2O <=> Poly[(R)-3-hydroxybutanoate]x + (R)-3-((R)-3-Hydroxybutanoyloxy)butanoate (R05118, EC 3.1.1.75). Catalysed by poly(3-hydroxybutyrate) depolymerase: AEB_P0333.
* Episterol <=> 5,7,24(28)-Ergostatrienol. Episterol + 2 Ferrocytochrome b5 + Oxygen + 2 H+ <=> 5,7,24(28)-Ergostatrienol + 2 Ferricytochrome b5 + 2 H2O (R07505). Catalysed by Delta7-sterol 5-desaturase: AEB_P0654.
* 3-Oxopropanoate <=> beta-Alanine. L-Alanine + 3-Oxopropanoate <=> Pyruvate + beta-Alanine (R00907, EC 2.6.1.18). Catalysed by beta-alanine--pyruvate transaminase: AEB_P3131.
* 3-Oxopropanoate <=> beta-Alanine. beta-Alanine + 2-Oxoglutarate <=> 3-Oxopropanoate + L-Glutamate (R00908, EC 2.6.1.19). Catalysed by 4-aminobutyrate aminotransferase / (S)-3-amino-2-methylpropionate transaminase / 5-aminovalerate transaminase: AEB_P3124.
* Propanoyl-CoA <=> Propanoyl phosphate. Propanoyl-CoA + Orthophosphate <=> Propanoyl phosphate + CoA (R00921, EC 2.3.1.8). Catalysed by phosphate acetyltransferase: AEB_P3089.
* Propanoyl-CoA <=> Enzyme N6-(S-propyldihydrolipoyl)lysine. Propanoyl-CoA + Enzyme N6-(dihydrolipoyl)lysine <=> CoA + Enzyme N6-(S-propyldihydrolipoyl)lysine (R10998, EC 2.3.1.168). Catalysed by 2-oxoisovalerate dehydrogenase E2 component (dihydrolipoyl transacylase): AEB_P1789.
* 2,5-Dichloro-4-oxohex-2-enedioate <=> 2,5-Dichloro-carboxymethylenebut-2-en-4-olide. 2,5-Dichloro-carboxymethylenebut-2-en-4-olide + H2O <=> 2,5-Dichloro-4-oxohex-2-enedioate (R06835, EC 3.1.1.45). Catalysed by carboxymethylenebutenolidase: AEB_P0236, AEB_P0584.
* L-Glutamate <=> L-Glutamine. L-Glutamine + H2O <=> L-Glutamate + Ammonia (R00256, EC 3.5.1.2, 6.3.5.5). Catalysed by carbamoyl-phosphate synthase large subunit: AEB_P1887; carbamoyl-phosphate synthase small subunit: AEB_P1884; phosphoribosylformylglycinamidine synthase subunit PurQ / glutaminase: AEB_P3011.
* L-Glutamate <=> D-Glutamate (R00260, EC 5.1.1.3). Catalysed by glutamate racemase: AEB_P1971.
* 2-Oxoglutarate <=> L-Glutamate. 2 L-Glutamate + NADP+ <=> L-Glutamine + 2-Oxoglutarate + NADPH + H+ (R00114, EC 1.4.1.13). Catalysed by glutamate synthase (NADPH) large chain: AEB_P0338; glutamate synthase (NADPH) small chain: AEB_P0339.
* L-Glutamate <=> (S)-1-Pyrroline-5-carboxylate. (S)-1-Pyrroline-5-carboxylate + NAD+ + 2 H2O <=> L-Glutamate + NADH + H+ (R00707, EC 1.2.1.88). Catalysed by RHH-type transcriptional regulator, proline utilization regulon repressor / proline dehydrogenase / delta 1-pyrroline-5-carboxylate dehydrogenase: AEB_P0918.
* 2-Oxoglutarate <=> L-Glutamate. L-Glutamate + NAD+ + H2O <=> 2-Oxoglutarate + Ammonia + NADH + H+ (R00243, EC 1.4.1.2). Catalysed by glutamate dehydrogenase: AEB_P0366.
* (4R)-4-Hydroxy-2-oxoglutarate <=> L-erythro-4-Hydroxyglutamate. L-erythro-4-Hydroxyglutamate + 2-Oxoglutarate <=> (4R)-4-Hydroxy-2-oxoglutarate + L-Glutamate (R05052, EC 2.6.1.1). Catalysed by aspartate aminotransferase: AEB_P0316.
* L-erythro-4-Hydroxyglutamate <=> L-1-Pyrroline-3-hydroxy-5-carboxylate. L-1-Pyrroline-3-hydroxy-5-carboxylate + NAD+ + 2 H2O <=> L-erythro-4-Hydroxyglutamate + NADH + H+ (R04444, EC 1.2.1.88). Catalysed by RHH-type transcriptional regulator, proline utilization regulon repressor / proline dehydrogenase / delta 1-pyrroline-5-carboxylate dehydrogenase: AEB_P0918.
* L-erythro-4-Hydroxyglutamate <=> L-1-Pyrroline-3-hydroxy-5-carboxylate. L-1-Pyrroline-3-hydroxy-5-carboxylate + NADP+ + 2 H2O <=> L-erythro-4-Hydroxyglutamate + NADPH + H+ (R04445, EC 1.2.1.88). Catalysed by RHH-type transcriptional regulator, proline utilization regulon repressor / proline dehydrogenase / delta 1-pyrroline-5-carboxylate dehydrogenase: AEB_P0918.
* L-erythro-4-Hydroxyglutamate <=> L-4-Hydroxyglutamate semialdehyde. L-erythro-4-Hydroxyglutamate + NADH + H+ <=> L-4-Hydroxyglutamate semialdehyde + NAD+ + H2O (R05051, EC 1.2.1.88). Catalysed by RHH-type transcriptional regulator, proline utilization regulon repressor / proline dehydrogenase / delta 1-pyrroline-5-carboxylate dehydrogenase: AEB_P0918.
* Glycine <=> L-Threonine. L-Threonine <=> Glycine + Acetaldehyde (R00751, EC 4.1.2.48). Catalysed by threonine aldolase: AEB_P0495.
* L-Aspartate <=> D-Aspartate (R00491, EC 5.1.1.13). Catalysed by aspartate racemase: AEB_P2856.
* Pyruvate <=> (S)-Lactate. (S)-Lactate + 2 Ferricytochrome c <=> Pyruvate + 2 Ferrocytochrome c + 2 H+ (R00196, EC 1.1.2.3). Catalysed by L-lactate dehydrogenase (cytochrome): AEB_P1603.
* Acetate <=> Acetyl-CoA. ATP + Acetate + CoA <=> ADP + Acetyl-CoA + Orthophosphate (R00229, EC 6.2.1.13). Catalysed by acetate---CoA ligase (ADP-forming): AEB_P1355.
* Acetate <=> Acetyl adenylate. ATP + Acetate <=> Diphosphate + Acetyl adenylate (R00316, EC 6.2.1.1). Catalysed by acetyl-CoA synthetase: AEB_P1352.
* Acetyl adenylate <=> Acetyl-CoA. Acetyl adenylate + CoA <=> AMP + Acetyl-CoA (R00236, EC 6.2.1.1). Catalysed by acetyl-CoA synthetase: AEB_P1352.
* Acetaldehyde <=> Acetate. Acetaldehyde + NAD+ + H2O <=> Acetate + NADH + H+ (R00710, EC 1.2.1.3). Catalysed by aldehyde dehydrogenase (NAD+): AEB_P1072, AEB_P1873; alcohol / (R,R)-butanediol / aldehyde dehydrogenase: AEB_P2683.
* Acetaldehyde <=> Phosphonoacetaldehyde. Phosphonoacetaldehyde + H2O <=> Acetaldehyde + Orthophosphate (R00747, EC 3.11.1.1). Catalysed by phosphonoacetaldehyde hydrolase: AEB_P1097.
* alpha-D-Ribose 1,2-cyclic phosphate 5-phosphate <=> D-Ribose 1,5-bisphosphate. alpha-D-Ribose 1,2-cyclic phosphate 5-phosphate + H2O <=> D-Ribose 1,5-bisphosphate (R10205, EC 3.1.4.55). Catalysed by phosphoribosyl 1,2-cyclic phosphate phosphodiesterase: AEB_P2266.
* Pyruvate <=> (R)-Lactate. (R)-Lactate + NAD+ <=> Pyruvate + NADH + H+ (R00704, EC 1.1.1.28). Catalysed by D-lactate dehydrogenase: AEB_P2663.
* Pyruvate <=> L-Cysteine. L-Cysteine + H2O <=> Hydrogen sulfide + Pyruvate + Ammonia (R00782, EC 4.4.1.13). Catalysed by cysteine-S-conjugate beta-lyase: AEB_P3229.
* L-Cystine <=> Thiocysteine. L-Cystine + H2O <=> Pyruvate + Ammonia + Thiocysteine (R02408, EC 4.4.1.13). Catalysed by cysteine-S-conjugate beta-lyase: AEB_P3229.
* L-Cysteate <=> 3-Sulfopyruvate. L-Cysteate + 2-Oxoglutarate <=> 3-Sulfopyruvate + L-Glutamate (R02433, EC 2.6.1.1). Catalysed by aspartate aminotransferase: AEB_P0316.
* D-Alanine <=> D-Alanyl-D-alanine. ATP + 2 D-Alanine <=> ADP + Orthophosphate + D-Alanyl-D-alanine (R01150, EC 6.3.2.4). Catalysed by D-alanine-D-alanine ligase: AEB_P3248.
* Pyruvate <=> Mercaptopyruvate. Mercaptopyruvate + Thioredoxin <=> Hydrogen sulfide + Pyruvate + Thioredoxin disulfide (R03105, EC 2.8.1.2). Catalysed by thiosulfate/3-mercaptopyruvate sulfurtransferase: AEB_P3228.
* 3-Sulfinylpyruvate <=> 3-Sulfino-L-alanine. 3-Sulfino-L-alanine + 2-Oxoglutarate <=> 3-Sulfinylpyruvate + L-Glutamate (R02619, EC 2.6.1.1). Catalysed by aspartate aminotransferase: AEB_P0316.
* L-Cysteine + [Enzyme]-cysteine <=> [Enzyme]-S-sulfanylcysteine. [Enzyme]-cysteine + L-Cysteine <=> [Enzyme]-S-sulfanylcysteine + L-Alanine (R07460, EC 2.8.1.7). Catalysed by cysteine desulfurase: AEB_P2876, AEB_P2877.
* Mercaptopyruvate <=> L-Cysteine. L-Cysteine + 2-Oxoglutarate <=> Mercaptopyruvate + Glutamate (R00896, EC 2.6.1.1). Catalysed by aspartate aminotransferase: AEB_P0316.
* Phosphoenolpyruvate <=> Pyruvate. Nucleoside triphosphate + Pyruvate <=> NDP + Phosphoenolpyruvate (R02320, EC 2.7.1.40). Catalysed by pyruvate kinase: AEB_P0207.
* Oxaloacetate <=> L-Aspartate. L-Aspartate + H2O + Oxygen <=> Oxaloacetate + Ammonia + Hydrogen peroxide (R00357, EC 1.4.3.16). Catalysed by L-aspartate oxidase: AEB_P0199.
* Oxaloacetate <=> Pyruvate. Oxaloacetate + 2 Sodium cation <=> Pyruvate + CO2 + 2 Sodium cation (R12212, EC 7.2.4.2). Catalysed by oxaloacetate decarboxylase (Na+ extruding) subunit alpha: AEB_P1341.
* 2-Oxoglutarate <=> Succinyl-CoA. 2-Oxoglutarate + CoA + NAD+ <=> Succinyl-CoA + CO2 + NADH + H+ (R08549, EC 1.2.1.105). Catalysed by 2-oxoglutarate dehydrogenase E1 component: AEB_P1659; dihydrolipoyl dehydrogenase: AEB_P1657, AEB_P2256; 2-oxoglutarate dehydrogenase E2 component (dihydrolipoamide succinyltransferase): AEB_P1658.
* D-Glutamate <=> D-Glutamine. D-Glutamine + H2O <=> D-Glutamate + Ammonia (R01579, EC 3.5.1.2). Catalysed by phosphoribosylformylglycinamidine synthase subunit PurQ / glutaminase: AEB_P3011.
* 2-Methylprop-2-enoyl-CoA <=> (S)-3-Hydroxyisobutyryl-CoA. 2-Methylprop-2-enoyl-CoA + H2O <=> (S)-3-Hydroxyisobutyryl-CoA (R04224, EC 4.2.1.17). Catalysed by enoyl-CoA hydratase: AEB_P0068, AEB_P2454.
* (S)-3-Hydroxyisobutyrate <=> (S)-Methylmalonate semialdehyde. (S)-3-Hydroxyisobutyrate + NAD+ <=> (S)-Methylmalonate semialdehyde + NADH + H+ (R05066, EC 1.1.1.31). Catalysed by 3-hydroxyisobutyrate dehydrogenase: AEB_P0160, AEB_P3282.
* (S)-Methylmalonate semialdehyde <=> Propanoyl-CoA. (S)-Methylmalonate semialdehyde + CoA + NAD+ <=> Propanoyl-CoA + CO2 + NADH + H+ (R00935, EC 1.2.1.27). Catalysed by malonate-semialdehyde dehydrogenase (acetylating) / methylmalonate-semialdehyde dehydrogenase: AEB_P3134.
* (S)-Methylmalonate semialdehyde <=> Methylmalonate. (S)-Methylmalonate semialdehyde + NAD+ + H2O <=> Methylmalonate + NADH + H+ (R03869, EC 1.2.1.3). Catalysed by aldehyde dehydrogenase (NAD+): AEB_P1072, AEB_P1873.
* (S)-Methylmalonate semialdehyde <=> L-3-Aminoisobutanoate. L-Alanine + (S)-Methylmalonate semialdehyde <=> Pyruvate + L-3-Aminoisobutanoate (R04187, EC 2.6.1.18). Catalysed by beta-alanine--pyruvate transaminase: AEB_P3131.
* (S)-Methylmalonate semialdehyde <=> L-3-Aminoisobutanoate. L-3-Aminoisobutanoate + 2-Oxoglutarate <=> (S)-Methylmalonate semialdehyde + L-Glutamate (R04188, EC 2.6.1.22). Catalysed by 4-aminobutyrate aminotransferase / (S)-3-amino-2-methylpropionate transaminase / 5-aminovalerate transaminase: AEB_P3124.
* 2-Methylpropanoyl-CoA <=> [Dihydrolipoyllysine-residue (2-methylpropanoyl)transferase] S-(2-methylpropanoyl)dihydrolipoyllysine. 2-Methylpropanoyl-CoA + Enzyme N6-(dihydrolipoyl)lysine <=> CoA + [Dihydrolipoyllysine-residue (2-methylpropanoyl)transferase] S-(2-methylpropanoyl)dihydrolipoyllysine (R02662, EC 2.3.1.168). Catalysed by 2-oxoisovalerate dehydrogenase E2 component (dihydrolipoyl transacylase): AEB_P1789.
* (9Z,12Z,15Z)-Octadecatrienoic acid <=> Phosphatidylcholine. Phosphatidylcholine + H2O <=> 1-Acyl-sn-glycero-3-phosphocholine + (9Z,12Z,15Z)-Octadecatrienoic acid (R07859, EC 3.1.1.4). Catalysed by phospholipase A1/A2: AEB_P2585.
* (9Z,12Z,15Z)-Octadecatrienoic acid <=> Phosphatidylcholine. Phosphatidylcholine + H2O <=> 2-Acyl-sn-glycero-3-phosphocholine + (9Z,12Z,15Z)-Octadecatrienoic acid (R07860, EC 3.1.1.32). Catalysed by phospholipase A1/A2: AEB_P2585.
* D-Phenylalanine <=> Phenylpyruvate. D-Phenylalanine + H2O + Quinone <=> Phenylpyruvate + Ammonia + Hydroquinone (R01374, EC 1.4.5.1). Catalysed by D-amino-acid dehydrogenase: AEB_P3136.
* Phenylpyruvate <=> 2-Hydroxyphenylacetate. Phenylpyruvate + Oxygen <=> 2-Hydroxyphenylacetate + CO2 (R01372, EC 1.13.11.27). Catalysed by 4-hydroxyphenylpyruvate dioxygenase: AEB_P2189.
* 2-Phenylacetamide <=> Phenylacetic acid. 2-Phenylacetamide + H2O <=> Phenylacetic acid + Ammonia (R02540, EC 3.5.1.4). Catalysed by amidase: AEB_P0155.
* Phenylacetic acid <=> Phenylacetaldehyde. Phenylacetaldehyde + NAD+ + H2O <=> Phenylacetic acid + NADH + H+ (R02536, EC 1.2.1.39). Catalysed by phenylacetaldehyde dehydrogenase: AEB_P0230, AEB_P0931, AEB_P2410.
* L-Phenylalanine <=> L-Tyrosine. Tetrahydrobiopterin + L-Phenylalanine + Oxygen <=> Dihydrobiopterin + L-Tyrosine + H2O (R01795, EC 1.14.16.1). Catalysed by phenylalanine-4-hydroxylase: AEB_P0328.
* 4-Hydroxyphenylacetaldehyde <=> 4-Hydroxyphenylacetate. 4-Hydroxyphenylacetaldehyde + NAD+ + H2O <=> 4-Hydroxyphenylacetate + NADH + H+ (R02695, EC 1.2.1.39). Catalysed by phenylacetaldehyde dehydrogenase: AEB_P0230, AEB_P0931, AEB_P2410.
* Mandelonitrile <=> Prunasin. Prunasin + H2O <=> Mandelonitrile + D-Glucose (R02558, EC 3.2.1.21). Catalysed by beta-glucosidase: AEB_P1580, AEB_P3410; beta-glucosidase: AEB_P2469.
* Prunasin <=> Amygdalin. Prunasin + D-Glucose <=> Amygdalin + H2O (R02985, EC 3.2.1.21). Catalysed by beta-glucosidase: AEB_P1580, AEB_P3410; beta-glucosidase: AEB_P2469.
* Quercetin <=> Isoquercitrin. Isoquercitrin + H2O <=> Quercetin + beta-D-Glucose (R13065, EC 3.2.1.21). Catalysed by beta-glucosidase: AEB_P1580, AEB_P3410; beta-glucosidase: AEB_P2469.
* Feruloyl-CoA <=> 4-Hydroxy-3-methoxyphenyl-beta-hydroxypropanoyl-CoA. Feruloyl-CoA + H2O <=> 4-Hydroxy-3-methoxyphenyl-beta-hydroxypropanoyl-CoA (R05772, EC 4.1.2.61). Catalysed by feruloyl-CoA hydratase/lyase: AEB_P1354.
* 4-Hydroxy-3-methoxyphenyl-beta-hydroxypropanoyl-CoA <=> 4-Hydroxy-3-methoxy-benzaldehyde. 4-Hydroxy-3-methoxyphenyl-beta-hydroxypropanoyl-CoA <=> 4-Hydroxy-3-methoxy-benzaldehyde + Acetyl-CoA (R05773, EC 4.1.2.61). Catalysed by feruloyl-CoA hydratase/lyase: AEB_P1354.
* Itaconate <=> Itaconyl-CoA. ATP + Itaconate + CoA <=> ADP + Orthophosphate + Itaconyl-CoA (R02404, EC 6.2.1.5). Catalysed by succinyl-CoA synthetase alpha subunit: AEB_P1660; succinyl-CoA synthetase beta subunit: AEB_P0514.
* GTP <=> GMP. GTP + H2O <=> GMP + Diphosphate (R00426, EC 3.6.1.9). Catalysed by nucleoside triphosphate diphosphatase: AEB_P2269.
* GTP <=> Guanosine 3'-diphosphate 5'-triphosphate. ATP + GTP <=> AMP + Guanosine 3'-diphosphate 5'-triphosphate (R00429, EC 2.7.6.5). Catalysed by GTP diphosphokinase / guanosine-3',5'-bis(diphosphate) 3'-diphosphatase: AEB_P3430.
* Guanosine 3'-diphosphate 5'-triphosphate <=> Guanosine 3',5'-bis(diphosphate). Guanosine 3'-diphosphate 5'-triphosphate + H2O <=> Guanosine 3',5'-bis(diphosphate) + Orthophosphate (R03409, EC 3.6.1.11, 3.6.1.40). Catalysed by exopolyphosphatase / guanosine-5'-triphosphate,3'-diphosphate pyrophosphatase: AEB_P1079, AEB_P3543.
* Guanosine 3',5'-bis(diphosphate) <=> GDP. Guanosine 3',5'-bis(diphosphate) + H2O <=> GDP + Diphosphate (R00336, EC 3.1.7.2). Catalysed by GTP diphosphokinase / guanosine-3',5'-bis(diphosphate) 3'-diphosphatase: AEB_P3430.
* GDP <=> GTP. GTP + Pyruvate <=> GDP + Phosphoenolpyruvate (R00430, EC 2.7.1.40). Catalysed by pyruvate kinase: AEB_P0207.
* Xanthosine 5'-phosphate <=> Xanthosine. Xanthosine 5'-phosphate + H2O <=> Xanthosine + Orthophosphate (R02719, EC 3.1.3.5). Catalysed by 5'-nucleotidase: AEB_P1959; 5'-nucleotidase: AEB_P0970; 5'/3'-nucleotidase: AEB_P1261.
* dGTP <=> dGMP. dGTP + H2O <=> dGMP + Diphosphate (R01855, EC 3.6.1.-). Catalysed by XTP/dITP diphosphohydrolase: AEB_P2234.
* dGTP <=> Deoxyguanosine. dGTP + H2O <=> Deoxyguanosine + Triphosphate (R01856, EC 3.1.5.1). Catalysed by dGTPase: AEB_P2855.
* Deoxyguanosine <=> dGMP. dGMP + H2O <=> Deoxyguanosine + Orthophosphate (R01968, EC 3.1.3.5). Catalysed by 5'-nucleotidase: AEB_P1959; 5'-nucleotidase: AEB_P0970; 5'/3'-nucleotidase: AEB_P1261.
* Dihydrofolate <=> Folate. Dihydrofolate + NAD+ <=> Folate + NADH + H+ (R02235, EC 1.5.1.3). Catalysed by dihydrofolate reductase: AEB_P0504.
* Folate <=> Tetrahydrofolate. Tetrahydrofolate + 2 NAD+ <=> Folate + 2 NADH + 2 H+ (R00937, EC 1.5.1.3). Catalysed by dihydrofolate reductase: AEB_P0504.
* Folinic acid <=> 5,10-Methenyltetrahydrofolate. ATP + Folinic acid + H+ <=> ADP + Orthophosphate + 5,10-Methenyltetrahydrofolate (R02301, EC 6.3.3.2). Catalysed by 5-formyltetrahydrofolate cyclo-ligase: AEB_P1791.
* Tetrahydrofolate <=> 10-Formyltetrahydrofolate. L-Methionyl-tRNA + 10-Formyltetrahydrofolate <=> Tetrahydrofolate + N-Formylmethionyl-tRNA (R03940, EC 2.1.2.9). Catalysed by methionyl-tRNA formyltransferase: AEB_P1848, AEB_P2898.
* Tetrahydrofolate <=> 5,10-Methenyltetrahydrofolate. 5'-Phosphoribosylglycinamide + 5,10-Methenyltetrahydrofolate + H2O <=> 5'-Phosphoribosyl-N-formylglycinamide + Tetrahydrofolate (R04326, EC 2.1.2.2). Catalysed by phosphoribosylglycinamide formyltransferase 1: AEB_P1709.
* Folate <=> Tetrahydrofolate. Tetrahydrofolate + 2 NADP+ <=> Folate + 2 NADPH + 2 H+ (R00940, EC 1.5.1.3). Catalysed by dihydrofolate reductase: AEB_P0504.
* Dihydrofolate <=> Folate. Dihydrofolate + NADP+ <=> Folate + NADPH + H+ (R02236, EC 1.5.1.3). Catalysed by dihydrofolate reductase: AEB_P0504.
* Thiosulfate <=> Sulfite. Thiosulfate + Cyanide ion <=> Sulfite + Thiocyanate (R01931, EC 2.8.1.1). Catalysed by thiosulfate/3-mercaptopyruvate sulfurtransferase: AEB_P3228.
* AMP <=> Adenine. AMP + H2O <=> Adenine + D-Ribose 5-phosphate (R00182, EC 3.2.2.4). Catalysed by AMP nucleosidase: AEB_P1568.
* Adenosine <=> Adenine. Adenosine + Orthophosphate <=> Adenine + alpha-D-Ribose 1-phosphate (R01561, EC 2.4.2.1). Catalysed by purine-nucleoside/S-methyl-5'-thioadenosine phosphorylase / adenosine deaminase: AEB_P0491.
* AMP <=> Adenine. AMP + Diphosphate <=> Adenine + 5-Phospho-alpha-D-ribose 1-diphosphate (R00190, EC 2.4.2.7). Catalysed by adenine phosphoribosyltransferase: AEB_P0487.
* ATP <=> AMP. ATP + H2O <=> AMP + Diphosphate (R00087, EC 3.6.1.9). Catalysed by nucleoside triphosphate diphosphatase: AEB_P2269.
* dATP <=> dADP. dATP + Pyruvate <=> dADP + Phosphoenolpyruvate (R01138, EC 2.7.1.40). Catalysed by pyruvate kinase: AEB_P0207.
* dADP <=> dAMP. ATP + dAMP <=> ADP + dADP (R01547, EC 2.7.4.3). Catalysed by adenylate kinase: AEB_P1646.
* dAMP <=> Deoxyadenosine. dAMP + H2O <=> Deoxyadenosine + Orthophosphate (R02088, EC 3.1.3.5). Catalysed by 5'-nucleotidase: AEB_P1959; 5'-nucleotidase: AEB_P0970; 5'/3'-nucleotidase: AEB_P1261.
* Deoxyadenosine <=> Deoxyinosine. Deoxyadenosine + H2O <=> Deoxyinosine + Ammonia (R02556, EC 3.5.4.4). Catalysed by adenosine deaminase: AEB_P2974.
* S-Sulfanylglutathione <=> Sulfite. S-Sulfanylglutathione + Oxygen + H2O <=> Glutathione + Sulfite (R08678, EC 1.13.11.18). Catalysed by sulfur dioxygenase: AEB_P2623.
* Methanethiol <=> Dimethyl sulfide. S-Adenosyl-L-methionine + Methanethiol <=> S-Adenosyl-L-homocysteine + Dimethyl sulfide (R11546, EC 2.1.1.334). Catalysed by methanethiol S-methyltransferase: AEB_P2660.
* L-Methionine <=> Methanethiol. L-Methionine + H2O <=> Methanethiol + Ammonia + 2-Oxobutanoate (R00654, EC 4.4.1.11). Catalysed by methionine-gamma-lyase: AEB_P3445.
* L-Methionine <=> L-Methionine S-oxide. L-Methionine + Thioredoxin disulfide + H2O <=> L-Methionine S-oxide + Thioredoxin (R02025, EC 1.8.4.14). Catalysed by L-methionine (R)-S-oxide reductase: AEB_P0576.
* Cob(I)yrinate a,c diamide <=> Adenosyl cobyrinate a,c diamide. Cob(I)yrinate a,c diamide + ATP <=> Adenosyl cobyrinate a,c diamide + Triphosphate (R05220, EC 2.5.1.17). Catalysed by cob(I)alamin adenosyltransferase: AEB_P0757.
* 1-(5'-Phosphoribosyl)-5-amino-4-imidazolecarboxamide <=> 5-Amino-4-imidazolecarboxyamide. 1-(5'-Phosphoribosyl)-5-amino-4-imidazolecarboxamide + Diphosphate <=> 5-Amino-4-imidazolecarboxyamide + 5-Phospho-alpha-D-ribose 1-diphosphate (R04378, EC 2.4.2.7). Catalysed by adenine phosphoribosyltransferase: AEB_P0487.
* Hypoxanthine <=> Adenine. Adenine + H2O <=> Hypoxanthine + Ammonia (R01244, EC 3.5.4.2). Catalysed by adenine deaminase: AEB_P2966.
* Dimethylallyl diphosphate <=> tRNA containing 6-isopentenyladenosine. Dimethylallyl diphosphate + tRNA adenine <=> Diphosphate + tRNA containing 6-isopentenyladenosine (R01122, EC 2.5.1.75). Catalysed by tRNA dimethylallyltransferase: AEB_P1860.
* 3-Methyl-2-oxobutanoic acid <=> L-Valine. L-Valine + H2O + NAD+ <=> 3-Methyl-2-oxobutanoic acid + Ammonia + NADH + H+ (R01434, EC 1.4.1.9). Catalysed by leucine dehydrogenase: AEB_P2757.
* 3-Methyl-2-oxobutanoic acid <=> [Dihydrolipoyllysine-residue (2-methylpropanoyl)transferase] S-(2-methylpropanoyl)dihydrolipoyllysine. 3-Methyl-2-oxobutanoic acid + Enzyme N6-(lipoyl)lysine <=> [Dihydrolipoyllysine-residue (2-methylpropanoyl)transferase] S-(2-methylpropanoyl)dihydrolipoyllysine + CO2 (R01701, EC 1.2.4.4). Catalysed by 2-oxoisovalerate dehydrogenase E1 component subunit alpha: AEB_P1787; 2-oxoisovalerate dehydrogenase E1 component subunit beta: AEB_P1788.
* 2-Oxobutanoate <=> 2-(alpha-Hydroxypropyl)thiamine diphosphate. 2-Oxobutanoate + Thiamin diphosphate <=> 2-(alpha-Hydroxypropyl)thiamine diphosphate + CO2 (R10996, EC 1.2.4.4). Catalysed by 2-oxoisovalerate dehydrogenase E1 component subunit alpha: AEB_P1787; 2-oxoisovalerate dehydrogenase E1 component subunit beta: AEB_P1788.
* 2-(alpha-Hydroxypropyl)thiamine diphosphate <=> Enzyme N6-(S-propyldihydrolipoyl)lysine. 2-(alpha-Hydroxypropyl)thiamine diphosphate + Enzyme N6-(lipoyl)lysine <=> Enzyme N6-(S-propyldihydrolipoyl)lysine + Thiamin diphosphate (R10997, EC 1.2.4.4). Catalysed by 2-oxoisovalerate dehydrogenase E1 component subunit alpha: AEB_P1787; 2-oxoisovalerate dehydrogenase E1 component subunit beta: AEB_P1788.
* (S)-3-Methyl-2-oxopentanoic acid <=> L-Isoleucine. L-Isoleucine + NAD+ + H2O <=> (S)-3-Methyl-2-oxopentanoic acid + Ammonia + NADH + H+ (R02196, EC 1.4.1.9). Catalysed by leucine dehydrogenase: AEB_P2757.
* (S)-3-Methyl-2-oxopentanoic acid <=> [Dihydrolipoyllysine-residue (2-methylpropanoyl)transferase] S-(2-methylbutanoyl)dihydrolipoyllysine. (S)-3-Methyl-2-oxopentanoic acid + Enzyme N6-(lipoyl)lysine <=> [Dihydrolipoyllysine-residue (2-methylpropanoyl)transferase] S-(2-methylbutanoyl)dihydrolipoyllysine + CO2 (R04225, EC 1.2.4.4). Catalysed by 2-oxoisovalerate dehydrogenase E1 component subunit alpha: AEB_P1787; 2-oxoisovalerate dehydrogenase E1 component subunit beta: AEB_P1788.
* (S)-2-Methylbutanoyl-CoA <=> [Dihydrolipoyllysine-residue (2-methylpropanoyl)transferase] S-(2-methylbutanoyl)dihydrolipoyllysine. (S)-2-Methylbutanoyl-CoA + Enzyme N6-(dihydrolipoyl)lysine <=> CoA + [Dihydrolipoyllysine-residue (2-methylpropanoyl)transferase] S-(2-methylbutanoyl)dihydrolipoyllysine (R03174, EC 2.3.1.168). Catalysed by 2-oxoisovalerate dehydrogenase E2 component (dihydrolipoyl transacylase): AEB_P1789.
* D-Fructose 1-phosphate <=> Glycerone phosphate. D-Fructose 1-phosphate <=> Glycerone phosphate + D-Glyceraldehyde (R02568, EC 4.1.2.13). Catalysed by fructose-bisphosphate aldolase, class I: AEB_P1798, AEB_P2655.
* D-Fructose 1-phosphate <=> D-Fructose 1,6-bisphosphate. ATP + D-Fructose 1-phosphate <=> ADP + D-Fructose 1,6-bisphosphate (R13203, EC 2.7.1.56). Catalysed by 1-phosphofructokinase: AEB_P1118.
* D-Mannose <=> D-Mannose 6-phosphate. Protein N(pi)-phospho-L-histidine + D-Mannose <=> Protein histidine + D-Mannose 6-phosphate (R02630, EC 2.7.1.191). Catalysed by mannose PTS system EIIA component: AEB_P2888.
* D-Fructose <=> D-Fructose 1-phosphate. Protein N(pi)-phospho-L-histidine + D-Fructose <=> Protein histidine + D-Fructose 1-phosphate (R03232, EC 2.7.1.202). Catalysed by fructose PTS system EIIBC or EIIC component: AEB_P1117.
* beta-D-Glucose <=> beta-D-Glucose 6-phosphate. ATP + beta-D-Glucose <=> ADP + beta-D-Glucose 6-phosphate (R01600, EC 2.7.1.2). Catalysed by glucokinase: AEB_P1249.
* CTP <=> CMP. CTP + H2O <=> CMP + Diphosphate (R00515, EC 3.6.1.9, 3.6.1.-). Catalysed by nucleoside triphosphate diphosphatase: AEB_P2269; nucleoside triphosphate pyrophosphatase: AEB_P0590, AEB_P2930.
* CMP <=> Cytidine. CMP + H2O <=> Cytidine + Orthophosphate (R00511, EC 3.1.3.5). Catalysed by 5'-nucleotidase: AEB_P1959; 5'-nucleotidase: AEB_P0970; 5'/3'-nucleotidase: AEB_P1261.
* Cytidine <=> Uridine. Cytidine + H2O <=> Uridine + Ammonia (R01878, EC 3.5.4.5). Catalysed by cytidine deaminase: AEB_P0049.
* CDP <=> CMP. ATP + CMP <=> ADP + CDP (R00512, EC 2.7.4.25). Catalysed by CMP/dCMP kinase: AEB_P1552.
* dCTP <=> dUTP. dCTP + H2O <=> dUTP + Ammonia (R02325, EC 3.5.4.13). Catalysed by dCTP deaminase: AEB_P0917.
* dUDP <=> dUMP. ATP + dUMP <=> ADP + dUDP (R02098, EC 2.7.4.9). Catalysed by dTMP kinase: AEB_P2262.
* L-Serine <=> 5,10-Methylenetetrahydromethanopterin. L-Serine + 5,6,7,8-Tetrahydromethanopterin <=> 5,10-Methylenetetrahydromethanopterin + Glycine + H2O (R09099, EC 2.1.2.1). Catalysed by glycine hydroxymethyltransferase: AEB_P1878.
* N-Acetyl-D-glucosamine <=> N-Acetyl-alpha-D-glucosamine 1-phosphate. N-Acetyl-D-glucosamine + ATP <=> N-Acetyl-alpha-D-glucosamine 1-phosphate + ADP (R08968, EC 2.7.1.162, 2.7.1.-). Catalysed by N-acetylmuramate 1-kinase: AEB_P2006.
* Chitobiose <=> N-Acetyl-D-glucosamine. Chitobiose + H2O <=> 2 N-Acetyl-D-glucosamine (R00022, EC 3.2.1.52). Catalysed by beta-N-acetylhexosaminidase: AEB_P3289.
* Uroporphyrinogen I <=> Coproporphyrinogen I. Uroporphyrinogen I <=> Coproporphyrinogen I + 4 CO2 (R04972, EC 4.1.1.37). Catalysed by uroporphyrinogen decarboxylase: AEB_P0587.
* Heme <=> Heme O. Heme + H2O + trans,trans-Farnesyl diphosphate <=> Heme O + Diphosphate (R07411, EC 2.5.1.141). Catalysed by heme o synthase: AEB_P1402.
* Heme O <=> Heme A. Heme O + H2O + 2 Acceptor <=> Heme A + 2 Reduced acceptor (R07412, EC 1.17.99.9). Catalysed by heme a synthase: AEB_P0618.
* L-Proline <=> Hydroxyproline. L-Proline + 2-Oxoglutarate + Oxygen <=> Hydroxyproline + Succinate + CO2 (R01252, EC 1.14.11.2). Catalysed by prolyl 4-hydroxylase: AEB_P2758, AEB_P2816.
* Hydroxyproline <=> L-1-Pyrroline-3-hydroxy-5-carboxylate. Hydroxyproline + NAD+ <=> L-1-Pyrroline-3-hydroxy-5-carboxylate + NADH + H+ (R03291, EC 1.5.1.2). Catalysed by pyrroline-5-carboxylate reductase: AEB_P3242.
* Hydroxyproline <=> L-1-Pyrroline-3-hydroxy-5-carboxylate. Hydroxyproline + NADP+ <=> L-1-Pyrroline-3-hydroxy-5-carboxylate + NADPH + H+ (R03293, EC 1.5.1.2). Catalysed by pyrroline-5-carboxylate reductase: AEB_P3242.
* UMP <=> UTP. UTP + H2O <=> UMP + Diphosphate (R00662, EC 3.6.1.9, 3.6.1.-). Catalysed by nucleoside triphosphate diphosphatase: AEB_P2269; nucleoside triphosphate pyrophosphatase: AEB_P0590, AEB_P2930.
* UMP <=> Uridine. UMP + H2O <=> Uridine + Orthophosphate (R00963, EC 3.1.3.5). Catalysed by 5'-nucleotidase: AEB_P1959; 5'-nucleotidase: AEB_P0970; 5'/3'-nucleotidase: AEB_P1261.
* Thiamin diphosphate <=> Thiamin triphosphate. Thiamin diphosphate + ADP <=> Thiamin triphosphate + AMP (R11319, EC 2.7.4.3). Catalysed by adenylate kinase: AEB_P1646.
* 1-Phosphatidyl-D-myo-inositol <=> Inositol 1-phosphate. 1-Phosphatidyl-D-myo-inositol + H2O <=> Inositol 1-phosphate + 1,2-Diacyl-sn-glycerol (R03332, EC 3.1.4.3). Catalysed by phospholipase C: AEB_P1101.
* Inositol 1-phosphate <=> myo-Inositol. Inositol 1-phosphate + H2O <=> myo-Inositol + Orthophosphate (R01185, EC 3.1.3.25). Catalysed by myo-inositol-1(or 4)-monophosphatase: AEB_P0513, AEB_P1803.
* Triacylated phosphatidyl-myo-inositol monomannoside <=> Triacylated phosphatidyl-myo-inositol dimannoside. GDP-D-mannose + Triacylated phosphatidyl-myo-inositol monomannoside <=> GDP + Triacylated phosphatidyl-myo-inositol dimannoside (R12041, EC 2.4.1.346). Catalysed by phosphatidyl-myo-inositol dimannoside synthase: AEB_P2117.
* Phosphatidyl-myo-inositol monomannoside <=> Phosphatidyl-myo-inositol dimannoside. GDP-D-mannose + Phosphatidyl-myo-inositol monomannoside <=> GDP + Phosphatidyl-myo-inositol dimannoside (R12040, EC 2.4.1.346). Catalysed by phosphatidyl-myo-inositol dimannoside synthase: AEB_P2117.
